SRR9219860.asm1 (Gibbons-Lab/2021_microbiome_course_data): Arginine and proline metabolism
Organism: an organism or community that the file does not name
57 reactions and 65 genes.
The model file names no subsystems; reactions are grouped by the subsystem or pathway that their identifiers have in BiGG, VMH, KEGG or MetaCyc, so a group may be only a fragment of its pathway.

1. Acetylornithine deacetylase, EC 3.5.1.14, 3.5.1.16
   N2-Acetyl-L-ornithine + H2O => Acetate + Ornithine  (cytosol)
   Genes: k141_1179_2 or k141_229_91 or k141_360_164
   Rhea 15941, 15942; KEGG R00669; MetaNetX MNXR95377

2. Ornithine carbamoyltransferase, EC 2.1.3.3
   Carbamoyl phosphate + Ornithine <=> L-Citrulline + H+ + Phosphate  (cytosol)
   Genes: k141_1825_21 or k141_1940_1
   Rhea 19513, 19514; KEGG R01398; MetaNetX MNXR102137

3. Argininosuccinate synthase, EC 6.3.4.5
   L-Aspartate + ATP + L-Citrulline => AMP + N(omega)-(L-Arginino)succinate + H+ + Diphosphate  (cytosol)
   Genes: k141_1364_94 or k141_229_94 or k141_792_4
   Rhea 10932, 10933; KEGG R01954; MetaNetX MNXR138060

4. Argininosuccinate lyase, EC 4.3.2.1
   N(omega)-(L-Arginino)succinate <=> L-Arginine + Fumarate  (cytosol)
   Genes: k141_1364_94 or k141_229_94 or k141_792_3
   Rhea 24020, 24021; KEGG R01086; MetaNetX MNXR138059

5. Arginine decarboxylase, EC 4.1.1.19
   L-Arginine + H+ => Agmatine + CO2  (cytosol)
   Genes: k141_1056_304 or k141_215_1 or k141_244_114
   Rhea 17641, 17642; KEGG R00566; MetaNetX MNXR95940

6. Agmatinase, EC 3.5.3.11
   Agmatine + H2O => Putrescine + Urea  (cytosol)
   Genes: k141_1056_302 or k141_689_4
   Rhea 13929, 13930; KEGG R01157; MetaNetX MNXR95554

7. Putrescine Transaminase, EC 2.6.1.29, 2.6.1.82
   2-Oxoglutarate + Putrescine => 4-Aminobutanal + L-Glutamate  (cytosol)
   Genes: k141_1056_459 or k141_1056_7
   Rhea 23816, 23817; KEGG R01155; MetaNetX MNXR103337

8. Aminobutyraldehyde dehydrogenase, EC 1.2.1.-, 1.2.1.19, 1.2.1.3
   4-Aminobutanal + H2O + Nicotinamide adenine dinucleotide => 4-Aminobutanoate + 2 H+ + Nicotinamide adenine dinucleotide - reduced  (cytosol)
   Genes: k141_1306_58 or k141_1336_6 or k141_136_2 or k141_2028_40 or k141_360_138 or k141_713_96
   Rhea 19105, 19106; KEGG R02549; MetaNetX MNXR95191

9. 4-aminobutyrate transaminase, EC 2.6.1.19
   4-Aminobutanoate + 2-Oxoglutarate => L-Glutamate + Succinic semialdehyde  (cytosol)
   Genes: k141_1056_7 or k141_360_140 or k141_624_221
   Rhea 23352, 23353; KEGG R01648; MetaNetX MNXR95186

10. N-acetylglutamate synthase, EC 2.3.1.1
   Acetyl-CoA + L-Glutamate => N-Acetyl-L-glutamate + Coenzyme A + H+  (cytosol)
   Genes: k141_1056_161 or k141_1306_64
   Rhea 24292, 24293; KEGG R00259; MetaNetX MNXR95259

11. Acetylglutamate kinase, EC 2.7.2.8
   N-Acetyl-L-glutamate + ATP => N-Acetyl-L-glutamyl 5-phosphate + ADP  (cytosol)
   Genes: k141_229_93
   Rhea 14629, 14630; KEGG R02649; MetaNetX MNXR95256

12. N-acetyl-g-glutamyl-phosphate reductase, EC 1.2.1.38
   N-Acetyl-L-glutamate 5-semialdehyde + Nicotinamide adenine dinucleotide phosphate + Phosphate <=> N-Acetyl-L-glutamyl 5-phosphate + H+ + Nicotinamide adenine dinucleotide phosphate - reduced  (cytosol)
   Genes: k141_229_92
   Rhea 21588, 21589; KEGG R03443; MetaNetX MNXR95530

13. Acetylornithine transaminase, EC 2.6.1.11
   N2-Acetyl-L-ornithine + 2-Oxoglutarate <=> N-Acetyl-L-glutamate 5-semialdehyde + L-Glutamate  (cytosol)
   Genes: k141_1056_459 or k141_1056_7 or k141_1271_174 or k141_360_140 or k141_499_1 or k141_624_221
   Rhea 18049, 18050; KEGG R02283; MetaNetX MNXR95388

14. N-acetylornithine deacetylase
   N-Acetyl-L-glutamate 5-semialdehyde + H2O => Acetate + L-Glutamate 5-semialdehyde  (cytosol)
   Genes: k141_1179_2 or k141_229_91
   Rhea 30503, 30504; MetaNetX MNXR101860

15. Ornithine transaminase, EC 2.6.1.13
   2-Oxoglutarate + Ornithine <=> L-Glutamate 5-semialdehyde + L-Glutamate  (cytosol)
   Genes: k141_1056_459 or k141_1271_174 or k141_624_221
   Rhea 25160, 25161; KEGG R00667; MetaNetX MNXR102220

16. Glutamate 5-kinase, EC 2.7.2.11
   ATP + L-Glutamate => ADP + L-Glutamate 5-phosphate  (cytosol)
   Genes: k141_2272_10 or k141_2272_11
   Rhea 14877, 14878; KEGG R00239; MetaNetX MNXR100277

17. Glutamate-5-semialdehyde dehydrogenase, EC 1.2.1.41
   L-Glutamate 5-phosphate + H+ + Nicotinamide adenine dinucleotide phosphate - reduced => L-Glutamate 5-semialdehyde + Nicotinamide adenine dinucleotide phosphate + Phosphate  (cytosol)
   Genes: k141_2272_10
   Rhea 19541, 19542; KEGG R03313; MetaNetX MNXR99896

18. Glutamate 5 semialdehyde dehydrogenase, EC 1.2.1.41
   L-Glutamate 5-phosphate + H+ + Nicotinamide adenine dinucleotide - reduced => L-Glutamate 5-semialdehyde + Nicotinamide adenine dinucleotide + Phosphate  (cytosol)
   Genes: k141_2272_10
   MetaNetX MNXR99898

19. 2-keto-4-methylthiobutyrate transamination, EC 2.6.1.5, 2.6.1.57
   2-keto-4-methylthiobutyrate + L-Glutamate => 2-Oxoglutarate + L-Methionine  (cytosol)
   Genes: k141_244_48
   Rhea 25796, 25797; KEGG R07396; MetaNetX MNXR95923

20. L erythro 4 Hydroxyglutamate2 oxoglutarate aminotransferase, EC 2.6.1.23
   2-Oxoglutarate + L erythro 4 Hydroxyglutamate => 4 Hydroxy 2 oxoglutarate + L-Glutamate  (cytosol)
   Genes: k141_1016_1 or k141_1306_53 or k141_1787_1 or k141_2208_40 or k141_624_347
   MetaNetX MNXR97908

21. Succinylornithine transaminase, EC 2.6.1.81
   2-Oxoglutarate + N2-Succinyl-L-ornithine => L-Glutamate + N2-Succinyl-L-glutamate 5-semialdehyde  (cytosol)
   Genes: k141_1271_174 or k141_624_221
   Rhea 16953, 16954; KEGG R04217; MetaNetX MNXR104477

22. Succinylglutamic semialdehyde dehydrogenase, EC 1.2.1.71
   H2O + Nicotinamide adenine dinucleotide + N2-Succinyl-L-glutamate 5-semialdehyde => 2 H+ + Nicotinamide adenine dinucleotide - reduced + N2-Succinyl-L-glutamate  (cytosol)
   Genes: k141_624_223
   Rhea 10812, 10813; KEGG R05049; MetaNetX MNXR104368

23. Succinylglutamate desuccinylase, EC 3.5.1.96
   H2O + N2-Succinyl-L-glutamate => L-Glutamate + Succinate  (cytosol)
   Genes: k141_624_225
   Rhea 15169, 15170; KEGG R00411; MetaNetX MNXR104362

24. Succinate-semialdehyde dehydrogenase (NAD), EC 1.2.1.16, 1.2.1.24
   H2O + Nicotinamide adenine dinucleotide + Succinic semialdehyde => 2 H+ + Nicotinamide adenine dinucleotide - reduced + Succinate  (cytosol)
   Genes: k141_1056_508 or k141_1056_6 or k141_360_74 or k141_701_22
   Rhea 13217, 13218; KEGG R00713; MetaNetX MNXR104540

25. Succinate-semialdehyde dehydrogenase (NADP), EC 1.2.1.16, 1.2.1.79
   H2O + Nicotinamide adenine dinucleotide phosphate + Succinic semialdehyde => 2 H+ + Nicotinamide adenine dinucleotide phosphate - reduced + Succinate  (cytosol)
   Genes: k141_1056_6 or k141_1336_6 or k141_2208_188 or k141_360_74 or k141_701_22
   Rhea 13213, 13214; KEGG R00714; MetaNetX MNXR104541

26. Spermidine synthase, EC 2.5.1.16
   S-Adenosylmethioninamine + Putrescine => 5-Methylthioadenosine + H+ + Spermidine  (cytosol)
   Genes: k141_1825_296
   Rhea 12721, 12722; KEGG R01920; MetaNetX MNXR95860

27. Methylthioadenosine nucleosidase, EC 3.2.2.16, 3.2.2.9
   5-Methylthioadenosine + H2O => 5-Methylthio-D-ribose + Adenine  (cytosol)
   Genes: k141_1825_334
   Rhea 13617, 13618; KEGG R01401; MetaNetX MNXR101744

28. 5-methylthioribose kinase, EC 2.7.1.100
   5-Methylthio-D-ribose + ATP => 5-Methylthio-5-deoxy-D-ribose 1-phosphate + ADP + H+  (cytosol)
   Rhea 22312, 22313; KEGG R04143; MetaNetX MNXR101760

29. 5-methylthioribose-1-phosphate isomerase, EC 5.3.1.23
   5-Methylthio-5-deoxy-D-ribose 1-phosphate <=> 5-Methylthio-5-deoxy-D-ribulose 1-phosphate  (cytosol)
   Rhea 19989, 19990; KEGG R04420; MetaNetX MNXR101759

30. 5-Methylthio-5-deoxy-D-ribulose 1-phosphate dehydratase, EC 4.2.1.109
   5-Methylthio-5-deoxy-D-ribulose 1-phosphate => 2,3-diketo-5-methylthio-1-phosphopentane + H2O  (cytosol)
   Rhea 15549, 15550; KEGG R07392; MetaNetX MNXR125830

31. Glutathionylspermidine synthetase, EC 6.3.1.8, 6.3.1.9
   ATP + Reduced glutathione + Spermidine => ADP + Glutathionylspermidine + H+ + Phosphate  (cytosol)
   Genes: k141_1056_380
   Rhea 21272, 21273; KEGG R01917; MetaNetX MNXR100438

32. Glutathionylspermidine amidase, EC 3.5.1.-, 3.5.1.78
   Glutathionylspermidine + H2O => Reduced glutathione + Spermidine  (cytosol)
   Genes: k141_1056_380
   Rhea 17173, 17174; KEGG R01918; MetaNetX MNXR100437

33. Arginine racemase
   L-Arginine <=> D-Arginine  (cytosol)
   Genes: k141_1674_2

34. Arginine succinyltransferase, EC 2.3.1.109
   L-Arginine + Succinyl-CoA => Coenzyme A + H+ + N2-Succinyl-L-arginine  (cytosol)
   Genes: k141_624_222
   Rhea 15185, 15186; KEGG R00832; MetaNetX MNXR96115

35. Succinylarginine dihydrolase, EC 3.5.3.23
   2 H2O + 2 H+ + N2-Succinyl-L-arginine => CO2 + 2 Ammonium + N2-Succinyl-L-ornithine  (cytosol)
   Genes: k141_624_224
   Rhea 19533, 19534; KEGG R04189; MetaNetX MNXR104239

36. Ornithine carbamoyltransferase  catabolic
   L-Citrulline + H+ + Phosphate => Carbamoyl phosphate + Ornithine  (cytosol)
   Genes: k141_1940_1

37. Ornithine Decarboxylase, EC 4.1.1.17
   H+ + Ornithine => CO2 + Putrescine  (cytosol)
   Genes: k141_1056_182 or k141_1056_332 or k141_215_1
   Rhea 22964, 22965; KEGG R00670; MetaNetX MNXR102209

38. Adenosylmethionine decarboxylase, EC 4.1.1.50
   S-Adenosyl-L-methionine + H+ => S-Adenosylmethioninamine + CO2  (cytosol)
   Genes: k141_1825_295
   Rhea 15981, 15982; KEGG R00178; MetaNetX MNXR95455

39. Aminopeptidase (pro-gly)
   H2O + L-Prolinylglycine => Glycine + L-Proline  (cytosol)
   Genes: k141_1825_27 or k141_2208_261 or k141_2272_16 or k141_932_65
   Rhea 28799, 28800; MetaNetX MNXR95829

40. Proline dehydrogenase, EC 1.5.-.-, 1.5.99.8
   Flavin adenine dinucleotide oxidized + L-Proline => 1-Pyrroline-5-carboxylate + Flavin adenine dinucleotide reduced + H+  (cytosol)
   Genes: k141_263_10
   Rhea 26124, 26125; KEGG R10507; MetaNetX MNXR103187

41. 1-pyrroline-5-carboxylate dehydrogenase, EC 1.2.1.88, 1.5.1.12
   1-Pyrroline-5-carboxylate + 2 H2O + Nicotinamide adenine dinucleotide => L-Glutamate + H+ + Nicotinamide adenine dinucleotide - reduced  (cytosol)
   Genes: k141_263_10
   Rhea 16417, 16418; KEGG R00707; MetaNetX MNXR102301

42. Pyrroline-5-carboxylate reductase, EC 1.5.1.2
   1-Pyrroline-5-carboxylate + 2 H+ + Nicotinamide adenine dinucleotide phosphate - reduced => Nicotinamide adenine dinucleotide phosphate + L-Proline  (cytosol)
   Genes: k141_2386_162
   Rhea 14109, 14110; KEGG R01251; MetaNetX MNXR102302

43. Proline dehydrogenase (q8)
   L-Proline + Ubiquinone-8 => 1-Pyrroline-5-carboxylate + H+ + Ubiquinol-8  (cytosol)
   Genes: k141_263_10

44. Pyrroline-5-carboxylate reductase(nadh), EC 1.5.1.2, 1.5.99.8
   1-Pyrroline-5-carboxylate + 2 H+ + Nicotinamide adenine dinucleotide - reduced => Nicotinamide adenine dinucleotide + L-Proline  (cytosol)
   Genes: k141_2386_162
   Rhea 14105, 14106; KEGG R01248; MetaNetX MNXR102303

45. PROR
   L-Proline <=> D-Proline + H+  (cytosol)
   Genes: k141_2060_3

46. Arginine decarboxylase, EC 4.1.1.19
   L-Arginine + H+ => Agmatine + CO2  (periplasm)
   Genes: k141_1056_304
   Rhea 17641, 17642; KEGG R00566; MetaNetX MNXR95940

47. Carbamoyl-phosphate synthase (glutamine-hydrolysing), EC 6.3.5.5
   2 ATP + L-Glutamine + H2O + Bicarbonate => 2 ADP + Carbamoyl phosphate + L-Glutamate + 2 H+ + Phosphate  (cytosol)
   Genes: k141_1825_15 or k141_1825_210 or k141_1825_211 or (k141_1825_210 and k141_1825_211)
   Rhea 18633, 18634; KEGG R00575; MetaNetX MNXR96485

48. Oxoarginine decarboxylase, EC 4.1.1.75
   2-Oxoarginine + H+ => CO2 + 4-Guanidinobutanal  (cytosol)
   Genes: k141_354_2
   Rhea 11340, 11341; KEGG R03178; MetaNetX MNXR102132

49. 4 Guanidinobutanoate, EC 1.2.1.54
   4-Guanidinobutanal + H2O + Nicotinamide adenine dinucleotide => 4 Guanidinobutanoate + 2 H+ + Nicotinamide adenine dinucleotide - reduced  (cytosol)
   Genes: k141_360_138
   Rhea 14381, 14382; KEGG R03177; MetaNetX MNXR100083

50. 4-Guanidinobutanoate amidinohydrolase, EC 3.5.3.7
   4 Guanidinobutanoate + H2O => 4-Aminobutanoate + Urea  (cytosol)
   Genes: k141_1056_302
   Rhea 19501, 19502; KEGG R01990; MetaNetX MNXR100467

51. L hydroxyproline reductase  NAD, EC 1.5.1.12, 1.5.1.2
   L 1 Pyrroline 3 hydroxy 5 carboxylate + 2 H+ + Nicotinamide adenine dinucleotide - reduced => Trans 4 Hydroxy L proline + Nicotinamide adenine dinucleotide  (cytosol)
   Genes: k141_2386_162
   KEGG R03291; MetaNetX MNXR100698

52. L hydroxyproline reductase  NADP, EC 1.5.1.12, 1.5.1.2
   L 1 Pyrroline 3 hydroxy 5 carboxylate + 2 H+ + Nicotinamide adenine dinucleotide phosphate - reduced <=> Trans 4 Hydroxy L proline + Nicotinamide adenine dinucleotide phosphate  (cytosol)
   Genes: k141_2386_162
   KEGG R03293; MetaNetX MNXR100699

53. Trans-4-Hydroxy-L-proline:NAD+ 5-oxidoreductase Arginine and proline metabolism EC:1.5.1.2, EC 1.5.1.12
   Trans 4 Hydroxy L proline + Nicotinamide adenine dinucleotide <=> L 1 Pyrroline 3 hydroxy 5 carboxylate + 2 H+ + Nicotinamide adenine dinucleotide - reduced  (cytosol)
   Genes: k141_263_10
   KEGG R03291; MetaNetX MNXR100698

54. L-1-pyrroline-3-hydroxy-5-carboxylate dehydrogenase, EC 1.2.1.88, 1.5.1.12
   L 1 Pyrroline 3 hydroxy 5 carboxylate + 2 H2O + Nicotinamide adenine dinucleotide => L erythro 4 Hydroxyglutamate + H+ + Nicotinamide adenine dinucleotide - reduced  (cytosol)
   Genes: k141_263_10
   Rhea 31155, 31156; KEGG R04444; MetaNetX MNXR102616

55. PY5CCR
   L 1 Pyrroline 3 hydroxy 5 carboxylate + Nicotinamide adenine dinucleotide - reduced + 2 H+ => Trans 4 Hydroxy L proline + Nicotinamide adenine dinucleotide  (cytosol)
   Genes: k141_2386_162

56. PY5CCR2
   L 1 Pyrroline 3 hydroxy 5 carboxylate + Nicotinamide adenine dinucleotide phosphate - reduced + 2 H+ => Trans 4 Hydroxy L proline + Nicotinamide adenine dinucleotide phosphate  (cytosol)
   Genes: k141_2386_162

57. PY5CDHE
   L 1 Pyrroline 3 hydroxy 5 carboxylate + 2 H2O + Nicotinamide adenine dinucleotide phosphate => L erythro 4 Hydroxyglutamate + H+ + Nicotinamide adenine dinucleotide phosphate - reduced  (cytosol)
   Genes: k141_263_10